Pathway: Microbial metabolism in diverse environments - Chlamydia caviae
KEGG pathway cca01120
Organism: Chlamydia caviae (Prokaryotes > Bacteria > Chlamydiota > Chlamydia)
Genes are placed on KEGG's reference pathway by orthology. The organism may not use every step.
Class: Pathway map

## Pentose phosphate pathway (Pentose phosphate cycle) (module M00004, complete in this genome)
1) beta-D-Glucose 6-phosphate <=> D-Glucono-1,5-lactone 6-phosphate. beta-D-Glucose 6-phosphate + NADP+ <=> D-Glucono-1,5-lactone 6-phosphate + NADPH + H+ (R02736, EC 1.1.1.363, 1.1.1.49). Catalysed by glucose-6-phosphate 1-dehydrogenase: zwf (CCA_00540). Alternatively: beta-D-Glucose 6-phosphate + NAD+ <=> D-Glucono-1,5-lactone 6-phosphate + NADH + H+ (R10907, EC 1.1.1.363). Catalysed by glucose-6-phosphate 1-dehydrogenase: zwf.
2) D-Glucono-1,5-lactone 6-phosphate <=> 6-Phospho-D-gluconate. D-Glucono-1,5-lactone 6-phosphate + H2O <=> 6-Phospho-D-gluconate (R02035, EC 3.1.1.31). Catalysed by 6-phosphogluconolactonase: pgl (CCA_00539).
3) 6-Phospho-D-gluconate <=> D-Ribulose 5-phosphate. 6-Phospho-D-gluconate + NADP+ <=> D-Ribulose 5-phosphate + CO2 + NADPH + H+ (R01528, EC 1.1.1.44). Catalysed by 6-phosphogluconate dehydrogenase: gnd (CCA_00432). Alternatively: 6-Phospho-D-gluconate + NAD+ <=> D-Ribulose 5-phosphate + CO2 + NADH + H+ (R10221, EC 1.1.1.343). Catalysed by 6-phosphogluconate dehydrogenase: gnd.
4) D-Ribulose 5-phosphate <=> D-Xylulose 5-phosphate (R01529, EC 5.1.3.1). Catalysed by ribulose-phosphate 3-epimerase: rpe (CCA_00551).
5) From the product of step 3: D-Ribulose 5-phosphate <=> D-Ribose 5-phosphate. D-Ribose 5-phosphate <=> D-Ribulose 5-phosphate (R01056, EC 5.3.1.6). Catalysed by ribose 5-phosphate isomerase A: rpiA (CCA_00632).
6) D-Ribose 5-phosphate + D-Xylulose 5-phosphate <=> Sedoheptulose 7-phosphate + D-Glyceraldehyde 3-phosphate. Sedoheptulose 7-phosphate + D-Glyceraldehyde 3-phosphate <=> D-Ribose 5-phosphate + D-Xylulose 5-phosphate (R01641, EC 2.2.1.1). Catalysed by transketolase: tkt (CCA_00875).
7) Sedoheptulose 7-phosphate + D-Glyceraldehyde 3-phosphate <=> D-Erythrose 4-phosphate + D-Fructose 6-phosphate (R08575, EC 2.2.1.2). Catalysed by transaldolase: tal (CCA_00689).
8) D-Erythrose 4-phosphate + D-Xylulose 5-phosphate <=> D-Fructose 6-phosphate + D-Glyceraldehyde 3-phosphate. D-Fructose 6-phosphate + D-Glyceraldehyde 3-phosphate <=> D-Erythrose 4-phosphate + D-Xylulose 5-phosphate (R01067, EC 2.2.1.1). Catalysed by transketolase: tkt.
9) D-Fructose 6-phosphate <=> alpha-D-Glucose 6-phosphate. alpha-D-Glucose 6-phosphate <=> D-Fructose 6-phosphate (R13199, EC 5.3.1.9). Catalysed by glucose-6-phosphate isomerase: pgi (CCA_00736).
10) alpha-D-Glucose 6-phosphate <=> beta-D-Glucose 6-phosphate (R02739, EC 5.3.1.9). Catalysed by glucose-6-phosphate isomerase: pgi.

## Reductive pentose phosphate cycle (Calvin cycle) (module M00165, partly present)
1) CO2 + D-Ribulose 1,5-bisphosphate <=> 3-Phospho-D-glycerate. Reaction R00024. No gene is listed for this step.
2) 3-Phospho-D-glycerate <=> 3-Phospho-D-glyceroyl phosphate. ATP + 3-Phospho-D-glycerate <=> ADP + 3-Phospho-D-glyceroyl phosphate (R01512, EC 2.7.2.3). Catalysed by phosphoglycerate kinase: pgk (CCA_00061).
3) 3-Phospho-D-glyceroyl phosphate <=> D-Glyceraldehyde 3-phosphate. D-Glyceraldehyde 3-phosphate + Orthophosphate + NAD+ <=> 3-Phospho-D-glyceroyl phosphate + NADH + H+ (R01061, EC 1.2.1.12). Catalysed by glyceraldehyde 3-phosphate dehydrogenase (phosphorylating): gap (CCA_00116).
4) D-Glyceraldehyde 3-phosphate <=> Glycerone phosphate (R01015, EC 5.3.1.1). Catalysed by triosephosphate isomerase (TIM): tpiA (CCA_00308).
5) D-Glyceraldehyde 3-phosphate + Glycerone phosphate <=> D-Fructose 1,6-bisphosphate. D-Fructose 1,6-bisphosphate <=> Glycerone phosphate + D-Glyceraldehyde 3-phosphate (R01068, EC 4.1.2.13). Catalysed by fructose-bisphosphate aldolase, class I: fbaB (CCA_00499).
6) D-Fructose 1,6-bisphosphate <=> D-Fructose 6-phosphate. Reaction R00762. No gene is listed for this step.
7) D-Fructose 6-phosphate + D-Glyceraldehyde 3-phosphate <=> D-Erythrose 4-phosphate + D-Xylulose 5-phosphate. Reaction R01067 (tkt), as in step 8 of module M00004.
8) D-Erythrose 4-phosphate + Glycerone phosphate <=> Sedoheptulose 1,7-bisphosphate. Sedoheptulose 1,7-bisphosphate <=> Glycerone phosphate + D-Erythrose 4-phosphate (R01829, EC 4.1.2.13). Catalysed by fructose-bisphosphate aldolase, class I: fbaB.
9) From the product of step 7: D-Erythrose 4-phosphate + D-Fructose 6-phosphate <=> Sedoheptulose 7-phosphate + D-Glyceraldehyde 3-phosphate. Reaction R08575 (tal), as in step 7 of module M00004.
10) From the product of step 8: Sedoheptulose 1,7-bisphosphate <=> Sedoheptulose 7-phosphate. Reaction R01845. No gene is listed for this step.
11) Sedoheptulose 7-phosphate + D-Glyceraldehyde 3-phosphate <=> D-Ribose 5-phosphate + D-Xylulose 5-phosphate. Reaction R01641 (tkt), as in step 6 of module M00004.
12) D-Ribose 5-phosphate <=> D-Ribulose 5-phosphate. Reaction R01056 (rpiA), as in step 5 of module M00004.
13) From the product of step 11: D-Xylulose 5-phosphate <=> D-Ribulose 5-phosphate. Reaction R01529 (rpe), as in step 4 of module M00004.
14) D-Ribulose 5-phosphate <=> D-Ribulose 1,5-bisphosphate. Reaction R01523. No gene is listed for this step.

## Further reactions
  Acetyl-CoA <=> Malonyl-CoA. ATP + Acetyl-CoA + HCO3- <=> ADP + Orthophosphate + Malonyl-CoA (R00742, EC 6.4.1.2). Catalysed by acetyl-CoA carboxylase, biotin carboxylase subunit: accC (CCA_00554); acetyl-CoA carboxylase carboxyl transferase subunit alpha: accA (CCA_00380); acetyl-CoA carboxylase carboxyl transferase subunit beta: accD (CCA_00346); acetyl-CoA carboxylase biotin carboxyl carrier protein: accB (CCA_00553).
  Succinate <=> Fumarate. Quinone + Succinate <=> Hydroquinone + Fumarate (R02164, EC 1.3.5.1). Catalysed by succinate dehydrogenase flavoprotein subunit: sdhA (CCA_00968); succinate dehydrogenase iron-sulfur subunit: sdhB (CCA_00967); succinate dehydrogenase cytochrome b subunit: CCA_00969.
  Fumarate <=> (S)-Malate. (S)-Malate <=> Fumarate + H2O (R01082, EC 4.2.1.2). Catalysed by fumarate hydratase, class II: fumC (CCA_00748).
  Oxaloacetate <=> (S)-Malate. (S)-Malate + NAD+ <=> Oxaloacetate + NADH + H+ (R00342, EC 1.1.1.37). Catalysed by malate dehydrogenase: mdh (CCA_00734).
  Succinate <=> Succinyl-CoA. ATP + Succinate + CoA <=> ADP + Orthophosphate + Succinyl-CoA (R00405, EC 6.2.1.5). Catalysed by succinyl-CoA synthetase alpha subunit: sucD (CCA_00783); succinyl-CoA synthetase beta subunit: sucC (CCA_00784).
  Glycine <=> L-Serine. 5,10-Methylenetetrahydrofolate + Glycine + H2O <=> Tetrahydrofolate + L-Serine (R00945, EC 2.1.2.1). Catalysed by glycine hydroxymethyltransferase: glyA (CCA_00224).
  2-Phospho-D-glycerate <=> Phosphoenolpyruvate. 2-Phospho-D-glycerate <=> Phosphoenolpyruvate + H2O (R00658, EC 4.2.1.11). Catalysed by enolase 1/2/3: eno (CCA_00963).
  10-Formyltetrahydrofolate <=> 5,10-Methenyltetrahydrofolate. 5,10-Methenyltetrahydrofolate + H2O <=> 10-Formyltetrahydrofolate + H+ (R01655, EC 3.5.4.9). Catalysed by methylenetetrahydrofolate dehydrogenase (NADP+) / methenyltetrahydrofolate cyclohydrolase: folD (CCA_00448).
  5,10-Methenyltetrahydrofolate <=> 5,10-Methylenetetrahydrofolate. 5,10-Methylenetetrahydrofolate + NADP+ <=> 5,10-Methenyltetrahydrofolate + NADPH (R01220, EC 1.5.1.5). Catalysed by methylenetetrahydrofolate dehydrogenase (NADP+) / methenyltetrahydrofolate cyclohydrolase: folD.
  (2R)-3-Sulfolactate <=> 3-Sulfopyruvate. (2R)-3-Sulfolactate + NAD+ <=> 3-Sulfopyruvate + NADH + H+ (R07136, EC 1.1.1.37). Catalysed by malate dehydrogenase: mdh.
  L-Aspartate <=> 4-Phospho-L-aspartate. ATP + L-Aspartate <=> ADP + 4-Phospho-L-aspartate (R00480, EC 2.7.2.4). Catalysed by aspartate kinase: lysC (CCA_00713).
  4-Phospho-L-aspartate <=> L-Aspartate 4-semialdehyde. L-Aspartate 4-semialdehyde + Orthophosphate + NADP+ <=> 4-Phospho-L-aspartate + NADPH + H+ (R02291, EC 1.2.1.11). Catalysed by aspartate-semialdehyde dehydrogenase: asd (CCA_00714).
  D-Fructose 6-phosphate <=> D-Fructose 1,6-bisphosphate. ATP + D-Fructose 6-phosphate <=> ADP + D-Fructose 1,6-bisphosphate (R00756, EC 2.7.1.11). Catalysed by 6-phosphofructokinase 1: CCA_00608.
  Sulfite <=> Hydrogen sulfide. Hydrogen sulfide + 3 NADP+ + 3 H2O <=> Sulfite + 3 NADPH + 3 H+ (R00858, EC 1.8.1.2). Catalysed by sulfite reductase (NADPH) flavoprotein alpha-component: CCA_00194.
  Pyruvate <=> Phosphoenolpyruvate. ATP + Pyruvate <=> ADP + Phosphoenolpyruvate (R00200, EC 2.7.1.40). Catalysed by pyruvate kinase: pyk (CCA_00675).
  Pyruvate <=> Acetyl-CoA. Pyruvate + CoA + NAD+ <=> Acetyl-CoA + CO2 + NADH + H+ (R00209, EC 1.2.1.104). Catalysed by pyruvate dehydrogenase E1 component subunit alpha: pdhA (CCA_00478); pyruvate dehydrogenase E1 component subunit beta: pdhB (CCA_00477); dihydrolipoyl dehydrogenase: CCA_00933; pyruvate dehydrogenase E2 component (dihydrolipoyllysine-residue acetyltransferase): pdhC (CCA_00476).
  Oxaloacetate <=> Phosphoenolpyruvate. GTP + Oxaloacetate <=> GDP + Phosphoenolpyruvate + CO2 (R00431, EC 4.1.1.32). Catalysed by phosphoenolpyruvate carboxykinase (GTP): pckA (CCA_00916).
  Oxaloacetate <=> Phosphoenolpyruvate. ITP + Oxaloacetate <=> IDP + Phosphoenolpyruvate + CO2 (R00726, EC 4.1.1.32). Catalysed by phosphoenolpyruvate carboxykinase (GTP): pckA.
  2-Oxoglutarate <=> Succinyl-CoA. 2-Oxoglutarate + CoA + NAD+ <=> Succinyl-CoA + CO2 + NADH + H+ (R08549, EC 1.2.1.105). Catalysed by 2-oxoglutarate dehydrogenase E1 component: sucA (CCA_00420); dihydrolipoyl dehydrogenase: CCA_00933; 2-oxoglutarate dehydrogenase E2 component (dihydrolipoamide succinyltransferase): CCA_00218, sucB (CCA_00421).
  L-Glutamate <=> L-Glutamyl-tRNA(Glu). tRNA(Glu) + L-Glutamate + ATP <=> L-Glutamyl-tRNA(Glu) + Diphosphate + AMP (R05578, EC 6.1.1.17). Catalysed by glutamyl-tRNA synthetase: gltX (CCA_00182).
  L-Glutamyl-tRNA(Glu) <=> (S)-4-Amino-5-oxopentanoate. L-Glutamyl-tRNA(Glu) + NADPH + H+ <=> (S)-4-Amino-5-oxopentanoate + tRNA(Glu) + NADP+ (R04109, EC 1.2.1.70). Catalysed by glutamyl-tRNA reductase: CCA_00028.
  (S)-4-Amino-5-oxopentanoate <=> 5-Aminolevulinate. 5-Aminolevulinate <=> (S)-4-Amino-5-oxopentanoate (R02272, EC 5.4.3.8). Catalysed by glutamate-1-semialdehyde 2,1-aminomutase: hemL (CCA_00629).
  5-Aminolevulinate <=> Porphobilinogen. 2 5-Aminolevulinate <=> Porphobilinogen + 2 H2O (R00036, EC 4.2.1.24). Catalysed by porphobilinogen synthase: hemB (CCA_00001).
  Porphobilinogen <=> Hydroxymethylbilane. 4 Porphobilinogen + H2O <=> Hydroxymethylbilane + 4 Ammonia (R00084, EC 2.5.1.61). Catalysed by hydroxymethylbilane synthase: CCA_00340.
  Hydroxymethylbilane <=> Uroporphyrinogen III. Hydroxymethylbilane <=> Uroporphyrinogen III + H2O (R03165, EC 4.2.1.75). Catalysed by uroporphyrinogen-III synthase: CCA_00223.
  D-Fructose 6-phosphate <=> D-Fructose 1,6-bisphosphate. Diphosphate + D-Fructose 6-phosphate <=> Orthophosphate + D-Fructose 1,6-bisphosphate (R00764, EC 2.7.1.90). Catalysed by diphosphate-dependent phosphofructokinase: CCA_00610.
  D-Ribose 5-phosphate <=> 5-Phospho-alpha-D-ribose 1-diphosphate. ATP + D-Ribose 5-phosphate <=> AMP + 5-Phospho-alpha-D-ribose 1-diphosphate (R01049, EC 2.7.6.1). Catalysed by ribose-phosphate pyrophosphokinase: prsA (CCA_00569).
  L-Serine <=> 5,10-Methylenetetrahydromethanopterin. L-Serine + 5,6,7,8-Tetrahydromethanopterin <=> 5,10-Methylenetetrahydromethanopterin + Glycine + H2O (R09099, EC 2.1.2.1). Catalysed by glycine hydroxymethyltransferase: glyA.
  2-Phospho-D-glycerate <=> 3-Phospho-D-glycerate (R01518, EC 5.4.2.11). Catalysed by 2,3-bisphosphoglycerate-dependent phosphoglycerate mutase: gpmA (CCA_00904).
  alpha-D-Glucose 6-phosphate <=> beta-D-Fructose 6-phosphate (R02740, EC 5.3.1.9). Catalysed by glucose-6-phosphate isomerase: pgi.
  4-Hydroxybenzoate <=> Phenol. 4-Hydroxybenzoate <=> Phenol + CO2 (R01238, EC 4.1.1.61). Catalysed by flavin prenyltransferase: CCA_00517; 4-hydroxybenzoate decarboxylase subunit C: CCA_00454.
  L-Aspartate 4-semialdehyde <=> (2S,4S)-4-Hydroxy-2,3,4,5-tetrahydrodipicolinate. L-Aspartate 4-semialdehyde + Pyruvate <=> (2S,4S)-4-Hydroxy-2,3,4,5-tetrahydrodipicolinate + H2O (R10147, EC 4.3.3.7). Catalysed by 4-hydroxy-tetrahydrodipicolinate synthase: dapA (CCA_00712).
  3'-Phosphoadenylyl sulfate <=> Adenylyl sulfate. 3'-Phosphoadenylyl sulfate + H2O <=> Adenylyl sulfate + Orthophosphate (R00508, EC 3.1.3.7). Catalysed by 3'(2'), 5'-bisphosphate nucleotidase: CCA_00849.
  D-Fructose 1-phosphate <=> Glycerone phosphate. D-Fructose 1-phosphate <=> Glycerone phosphate + D-Glyceraldehyde (R02568, EC 4.1.2.13). Catalysed by fructose-bisphosphate aldolase, class I: fbaB.
  LL-2,6-Diaminoheptanedioate <=> meso-2,6-Diaminoheptanedioate (R02735, EC 5.1.1.7). Catalysed by diaminopimelate epimerase: dapF (CCA_00226).
  2,3,4,5-Tetrahydrodipicolinate <=> (2S,4S)-4-Hydroxy-2,3,4,5-tetrahydrodipicolinate. 2,3,4,5-Tetrahydrodipicolinate + NAD+ + H2O <=> (2S,4S)-4-Hydroxy-2,3,4,5-tetrahydrodipicolinate + NADH + H+ (R04198, EC 1.17.1.8). Catalysed by 4-hydroxy-tetrahydrodipicolinate reductase: dapB (CCA_00715).
  2,3,4,5-Tetrahydrodipicolinate <=> (2S,4S)-4-Hydroxy-2,3,4,5-tetrahydrodipicolinate. 2,3,4,5-Tetrahydrodipicolinate + NADP+ + H2O <=> (2S,4S)-4-Hydroxy-2,3,4,5-tetrahydrodipicolinate + NADPH + H+ (R04199, EC 1.17.1.8). Catalysed by 4-hydroxy-tetrahydrodipicolinate reductase: dapB.

## Modules complete in this genome
  Pentose phosphate pathway (Pentose phosphate cycle) (M00004)
  Pentose phosphate pathway, oxidative phase, glucose-6P => ribulose-5P (M00006)
  Pentose phosphate pathway, non-oxidative phase, fructose-6P => ribose-5P (M00007)
